EMBL GEMs Oribacterium sinus F0268: Fatty Acid Metabolism
Organism: Oribacterium sinus F0268
4 reactions.
The model file names no subsystems; reactions are grouped by the subsystem or pathway that their identifiers have in BiGG, VMH, KEGG or MetaCyc, so a group may be only a fragment of its pathway.

reaction | equation | compartment | EC | gene rule | PMID
DESAT18: Stearoyl CoA desaturase  n C180CoA   n C181CoA | H+ + NADPH + O2 + Stearoyl-CoA (n-C18:0CoA) -> 2 H2O + NADP+ + Octadecenoyl-CoA (n-C18:1CoA) | cytosol | 1.14.19.1 | - | -
FAO1: Fatty acid oxidation (tetradecanoate) | ATP + 7 CoA + 6 FAD + 6 H2O + 6 NAD+ + Tetradecanoate (n-C14:0) -> 7 Acetyl-CoA + AMP + 6 FADH2 + 6 H+ + 6 NADH + Diphosphate | cytosol | - | - | -
FAO2: Fatty acid oxidation (n-C16:0) | ATP + 8 CoA + 7 FAD + 7 H2O + Hexadecanoate (n-C16:0) + 7 NAD+ -> 8 Acetyl-CoA + AMP + 7 FADH2 + 7 H+ + 7 NADH + Diphosphate | cytosol | - | - | -
FAO3: Fatty acid oxidation (octadecanoate) | ATP + 9 CoA + 8 FAD + 8 H2O + 8 NAD+ + Octadecanoate (n-C18:0) -> 9 Acetyl-CoA + AMP + 8 FADH2 + 8 H+ + 8 NADH + Diphosphate | cytosol | - | - | -